AGORA2 Pseudomonas aeruginosa SJTD 1: Transport, extracellular
Organism: Pseudomonas aeruginosa SJTD 1
4 reactions and 2 genes.
Reactions are grouped by the subsystem they have in other AGORA2 strains.

reaction | equation | compartment | EC | gene rule | PMID
N(alpha)-Benzyloxycarbonyl-L-leucine diffusion extracellular to periplasm | N(alpha)-Benzyloxycarbonyl-L-leucine [extracellular] <=> N(alpha)-Benzyloxycarbonyl-L-leucine [periplasm] | several | - | - | -
Benzamide diffusion extracellular to periplasm | Benzamide [extracellular] <=> Benzamide [periplasm] | several | - | - | -
NADH:flavorubredoxin oxidoreductase | proton + Nicotinamide adenine dinucleotide - reduced + 2 Nitric oxide => Water + Nitrous oxide + Nicotinamide adenine dinucleotide | cytoplasm | 1.7.1.14 | A214_RS02140 or A214_RS02135 | -
Toluene diffusion extracellular to periplasm | Toluene [extracellular] <=> Toluene [periplasm] | several | - | - | -

Genes: A214_RS02140, A214_RS02135